# Methane metabolism - Yersinia pestis 91001 (biovar Microtus)
KEGG pathway ypm00680
Organism: Yersinia pestis 91001 (biovar Microtus) (Prokaryotes > Bacteria > Enterobacteria > Yersinia)
Projected from a reference pathway through KEGG orthologs, so not all of it need apply to this organism.
Class: Metabolism > Energy metabolism

Serine biosynthesis, glycerate-3P => serine (module M00020, complete in this genome):
(1) 3-Phospho-D-glycerate => 3-Phosphonooxypyruvate. 3-Phospho-D-glycerate + NAD+ <=> 3-Phosphonooxypyruvate + NADH + H+ (R01513, EC 1.1.1.95). Catalysed by D-3-phosphoglycerate dehydrogenase / 2-oxoglutarate reductase: serA2 (YP_3611), serA1 (YP_1303).
(2) 3-Phosphonooxypyruvate => O-Phospho-L-serine. O-Phospho-L-serine + 2-Oxoglutarate <=> 3-Phosphonooxypyruvate + L-Glutamate (R04173, EC 2.6.1.52). Catalysed by phosphoserine aminotransferase: serC (YP_1204).
(3) O-Phospho-L-serine => L-Serine. O-Phospho-L-serine + H2O <=> L-Serine + Orthophosphate (R00582, EC 3.1.3.3). Catalysed by phosphoserine phosphatase: serB3 (YP_3740).

Formaldehyde assimilation, xylulose monophosphate pathway (module M00344, partly present):
(1) Formaldehyde => Glycerone. Reaction R01440. No gene is listed for this step.
(2) Glycerone => Glycerone phosphate. Reaction R01011. No gene is listed for this step.
(3) Glycerone phosphate <=> D-Fructose 1,6-bisphosphate. D-Fructose 1,6-bisphosphate <=> Glycerone phosphate + D-Glyceraldehyde 3-phosphate (R01068, EC 4.1.2.13). Catalysed by fructose-bisphosphate aldolase, class II: fbaA (YP_3520), fba (YP_3323).
(4) D-Fructose 1,6-bisphosphate => D-Fructose 6-phosphate. D-Fructose 1,6-bisphosphate + H2O <=> D-Fructose 6-phosphate + Orthophosphate (R00762, EC 3.1.3.11). Catalysed by fructose-1,6-bisphosphatase II: glpX (YP_0093); fructose-1,6-bisphosphatase I: fbp (YP_0563).

Further reactions:
- Glycine => L-Serine. 5,10-Methylenetetrahydrofolate + Glycine + H2O <=> Tetrahydrofolate + L-Serine (R00945, EC 2.1.2.1). Catalysed by glycine hydroxymethyltransferase: glyA (YP_2548).
- 2-Phospho-D-glycerate <=> Phosphoenolpyruvate. 2-Phospho-D-glycerate <=> Phosphoenolpyruvate + H2O (R00658, EC 4.2.1.11). Catalysed by enolase 1/2/3: eno (YP_0310).
- Phosphoenolpyruvate => Oxaloacetate. Orthophosphate + Oxaloacetate <=> H2O + Phosphoenolpyruvate + CO2 (R00345, EC 4.1.1.31). Catalysed by phosphoenolpyruvate carboxylase: ppc (YP_3121).
- Oxaloacetate => (S)-Malate. (S)-Malate + NAD+ <=> Oxaloacetate + NADH + H+ (R00342, EC 1.1.1.37). Catalysed by malate dehydrogenase: mdh (YP_0567).
- Acetate <=> Acetyl phosphate. ATP + Acetate <=> ADP + Acetyl phosphate (R00315, EC 2.7.2.1). Catalysed by acetate kinase: ackA (YP_2377).
- Acetyl phosphate <=> Acetyl-CoA. Acetyl-CoA + Orthophosphate <=> CoA + Acetyl phosphate (R00230, EC 2.3.1.8). Catalysed by phosphate acetyltransferase: pta (YP_2378).
- Acetate <=> Acetyl-CoA. ATP + Acetate + CoA <=> AMP + Diphosphate + Acetyl-CoA (R00235, EC 6.2.1.1). Catalysed by acetyl-CoA synthetase: acs (YP_0406).
- (2R)-3-Sulfolactate => 3-Sulfopyruvate. (2R)-3-Sulfolactate + NAD+ <=> 3-Sulfopyruvate + NADH + H+ (R07136, EC 1.1.1.37). Catalysed by malate dehydrogenase: mdh.
- D-Fructose 6-phosphate => D-Fructose 1,6-bisphosphate. ATP + D-Fructose 6-phosphate <=> ADP + D-Fructose 1,6-bisphosphate (R00756, EC 2.7.1.11). Catalysed by 6-phosphofructokinase 1: pfkA (YP_0080).
- L-Serine => 5,10-Methylenetetrahydromethanopterin. L-Serine + 5,6,7,8-Tetrahydromethanopterin <=> 5,10-Methylenetetrahydromethanopterin + Glycine + H2O (R09099, EC 2.1.2.1). Catalysed by glycine hydroxymethyltransferase: glyA.
- 2-Phospho-D-glycerate <=> 3-Phospho-D-glycerate (R01518, EC 5.4.2.11, 5.4.2.12). Catalysed by 2,3-bisphosphoglycerate-dependent phosphoglycerate mutase: gpmA (YP_1025); 2,3-bisphosphoglycerate-independent phosphoglycerate mutase: gpmI (YP_0064); 2,3-bisphosphoglycerate-dependent phosphoglycerate mutase: gpmB (YP_3728).
- Formate => CO2. Formate + NAD+ <=> H+ + CO2 + NADH (R00519, EC 1.17.1.9). Catalysed by formate dehydrogenase iron-sulfur subunit: fdoH (YP_3969); formate dehydrogenase subunit gamma: fdoI (YP_3968).
- CO2 => Formate. CO2 + Hydrogen <=> Formate (R12754, EC 1.17.98.5). Catalysed by formate dehydrogenase (hydrogenase) / hydrogen-dependent carbon dioxide reductase: fdhF (YP_0498).
- Pyruvate => Phosphoenolpyruvate. ATP + Pyruvate + H2O <=> AMP + Phosphoenolpyruvate + Orthophosphate (R00199, EC 2.7.9.2). Catalysed by pyruvate, water dikinase: ppsA (YP_2196).
- S-(Hydroxymethyl)glutathione => S-Formylglutathione. S-(Hydroxymethyl)glutathione + NAD+ <=> S-Formylglutathione + NADH + H+ (R06983, EC 1.1.1.284). Catalysed by S-(hydroxymethyl)glutathione dehydrogenase / alcohol dehydrogenase: adhC (YP_1392).
- S-Formylglutathione => Formate. S-Formylglutathione + H2O <=> Formate + Glutathione (R00527, EC 3.1.2.12). Catalysed by S-formylglutathione hydrolase: YP_1391.
- 5,6,7,8-Tetrahydromethanopterin + Formaldehyde => 5,10-Methylenetetrahydromethanopterin. 5,6,7,8-Tetrahydromethanopterin + Formaldehyde <=> 5,10-Methylenetetrahydromethanopterin + H2O (R08058, EC 4.2.1.147). Catalysed by 5,6,7,8-tetrahydromethanopterin hydro-lyase: YP_2279.

Modules complete in this genome:
- Serine biosynthesis, glycerate-3P => serine (M00020)
